blankName (saracardoso/Metabolic_Models): Transport reactions (part 3 of 21)
Organism: Homo sapiens
4034 reactions and 586 genes.

328. MAR06115
   HCO3- [cytosol] + S-glutathionyl-2-4-dinitrobenzene [cytosol] + triiodothyronine [extracellular] -> HCO3- [extracellular] + S-glutathionyl-2-4-dinitrobenzene [extracellular] + triiodothyronine [cytosol]
   Genes: SLCO1A2 and SLCO1B3
   Evidence: PMID 14579113, 11076396 Closed in the default model.

329. MAR06116
   HCO3- [cytosol] + S-glutathionyl-ethacrynic acid [cytosol] + triiodothyronine [extracellular] -> HCO3- [extracellular] + S-glutathionyl-ethacrynic acid [extracellular] + triiodothyronine [cytosol]
   Genes: SLCO1A2 and SLCO1B3
   Evidence: PMID 14579113, 11076396 Closed in the default model.

330. MAR06100
   GSH [cytosol] + HCO3- [cytosol] + reverse triiodthyronine [extracellular] -> GSH [extracellular] + HCO3- [extracellular] + reverse triiodthyronine [cytosol]
   Genes: SLCO1A2 and SLCO1B3
   Evidence: PMID 11076394, 11076396, 14579113 Closed in the default model.

331. MAR06257
   reverse triiodthyronine [cytosol] <-> reverse triiodthyronine [extracellular]
   Genes: SLCO4A1 or SLCO1B1 or SLCO1C1
   Evidence: PMID 12883891, 12856180, 11023036, 1554704, 18021224, 4553030, 793184, 8725559, 8781017, 12739169

332. MAR06117
   glutathionyl-leukotriene C4 [cytosol] + HCO3- [cytosol] + reverse triiodthyronine [extracellular] -> glutathionyl-leukotriene C4 [extracellular] + HCO3- [extracellular] + reverse triiodthyronine [cytosol]
   Genes: SLCO1A2 and SLCO1B3
   Evidence: PMID 14579113, 11076396 Closed in the default model.

333. MAR06118
   HCO3- [cytosol] + reverse triiodthyronine [extracellular] + S-glutathionyl-2-4-dinitrobenzene [cytosol] -> HCO3- [extracellular] + reverse triiodthyronine [cytosol] + S-glutathionyl-2-4-dinitrobenzene [extracellular]
   Genes: SLCO1A2 and SLCO1B3
   Evidence: PMID 14579113, 11076396 Closed in the default model.

334. MAR06119
   HCO3- [cytosol] + reverse triiodthyronine [extracellular] + S-glutathionyl-ethacrynic acid [cytosol] -> HCO3- [extracellular] + reverse triiodthyronine [cytosol] + S-glutathionyl-ethacrynic acid [extracellular]
   Genes: SLCO1A2 and SLCO1B3
   Evidence: PMID 14579113, 11076396 Closed in the default model.

335. MAR06101
   HCO3- [cytosol] + prostaglandin E2 [extracellular] -> HCO3- [extracellular] + prostaglandin E2 [cytosol]
   Genes: SLCO1A2 or SLCO4A1 or SLCO2A1 or SLCO3A1 Closed in the default model.

336. MAR08935
   ATP [cytosol] + H2O [cytosol] + prostaglandin E2 [cytosol] -> ADP [cytosol] + H+ [cytosol] + Pi [cytosol] + prostaglandin E2 [extracellular]
   Genes: ABCC4 Closed in the default model.

337. MAR06102
   GSH [cytosol] + HCO3- [cytosol] + prostaglandin E2 [extracellular] -> GSH [extracellular] + HCO3- [extracellular] + prostaglandin E2 [cytosol]
   Genes: SLCO1A2 and SLCO1B3
   Evidence: PMID 11076394, 11076396, 14579113 Closed in the default model.

338. MAR06120
   glutathionyl-leukotriene C4 [cytosol] + HCO3- [cytosol] + prostaglandin E2 [extracellular] -> glutathionyl-leukotriene C4 [extracellular] + HCO3- [extracellular] + prostaglandin E2 [cytosol]
   Genes: SLCO1A2 and SLCO1B3
   Evidence: PMID 14579113, 11076396 Closed in the default model.

339. MAR06121
   HCO3- [cytosol] + prostaglandin E2 [extracellular] + S-glutathionyl-2-4-dinitrobenzene [cytosol] -> HCO3- [extracellular] + prostaglandin E2 [cytosol] + S-glutathionyl-2-4-dinitrobenzene [extracellular]
   Genes: SLCO1A2 and SLCO1B3
   Evidence: PMID 14579113, 11076396 Closed in the default model.

340. MAR06122
   HCO3- [cytosol] + prostaglandin E2 [extracellular] + S-glutathionyl-ethacrynic acid [cytosol] -> HCO3- [extracellular] + prostaglandin E2 [cytosol] + S-glutathionyl-ethacrynic acid [extracellular]
   Genes: SLCO1A2 and SLCO1B3
   Evidence: PMID 14579113, 11076396 Closed in the default model.

341. MAR06246
   prostaglandin E2 [extracellular] -> prostaglandin E2 [cytosol]
   Genes: SLC22A2 or SLC22A3 or SLCO2A1 or SLC22A1 or SLCO3A1
   Evidence: PMID 12883891, 12856180, 11023036, 1554704, 18021224, 4553030, 793184, 8725559, 8781017, 12739169

342. MAR06103
   GSH [cytosol] + HCO3- [cytosol] + leukotriene C4 [extracellular] -> GSH [extracellular] + HCO3- [extracellular] + leukotriene C4 [cytosol]
   Genes: SLCO1B1
   Evidence: PMID 11076394, 11076396, 14579113 Closed in the default model.

343. MAR01082
   leukotriene C4 [cytosol] -> leukotriene C4 [extracellular]
   Genes: ABCC1
   Evidence: PMID 2753893, 10064732

344. MAR06126
   glutathionyl-leukotriene C4 [cytosol] + HCO3- [cytosol] + leukotriene C4 [extracellular] -> glutathionyl-leukotriene C4 [extracellular] + HCO3- [extracellular] + leukotriene C4 [cytosol]
   Genes: SLCO1B1
   Evidence: PMID 14579113, 11076396 Closed in the default model.

345. MAR06128
   HCO3- [cytosol] + leukotriene C4 [extracellular] + S-glutathionyl-ethacrynic acid [cytosol] -> HCO3- [extracellular] + leukotriene C4 [cytosol] + S-glutathionyl-ethacrynic acid [extracellular]
   Genes: SLCO1B1
   Evidence: PMID 14579113, 11076396 Closed in the default model.

346. MAR08551
   HCO3- [cytosol] + leukotriene C4 [extracellular] -> HCO3- [extracellular] + leukotriene C4 [cytosol]
   Genes: SLCO1B3 or SLCO1B1 Closed in the default model.

347. Leukotriene Transport by ABCa8
   ATP [cytosol] + H2O [cytosol] + leukotriene C4 [extracellular] -> ADP [cytosol] + H+ [cytosol] + leukotriene C4 [cytosol] + Pi [cytosol]
   Genes: ABCA8 Closed in the default model.

348. MAR06104
   bilirubin-bisglucuronoside [extracellular] + GSH [cytosol] + HCO3- [cytosol] -> bilirubin-bisglucuronoside [cytosol] + GSH [extracellular] + HCO3- [extracellular]
   Genes: SLCO1B1
   Evidence: PMID 11076394, 11076396, 14579113 Closed in the default model.

349. MAR06250
   bilirubin-bisglucuronoside [cytosol] <-> bilirubin-bisglucuronoside [extracellular]
   Genes: SLC22A10
   Evidence: PMID 12883891, 12856180, 11023036, 1554704, 18021224, 4553030, 793184, 8725559, 8781017, 12739169

350. MAR06136
   bilirubin-bisglucuronoside [extracellular] + glutathionyl-leukotriene C4 [cytosol] + HCO3- [cytosol] -> bilirubin-bisglucuronoside [cytosol] + glutathionyl-leukotriene C4 [extracellular] + HCO3- [extracellular]
   Genes: SLCO1B1
   Evidence: PMID 14579113, 11076396 Closed in the default model.

351. Glucuronidated Compound Transport
   bilirubin-bisglucuronoside [cytosol] <-> bilirubin-bisglucuronoside [endoplasmic reticulum]

352. MAR01895
   ATP [endoplasmic reticulum] + bilirubin-bisglucuronoside [endoplasmic reticulum] + H2O [endoplasmic reticulum] -> ADP [endoplasmic reticulum] + bilirubin-bisglucuronoside [extracellular] + H+ [endoplasmic reticulum] + Pi [endoplasmic reticulum]
   Genes: ABCC2 or ABCC1 or ABCC3
   Evidence: PMID 16983557, 16847695 Closed in the default model.

353. MAR06137
   bilirubin-bisglucuronoside [extracellular] + HCO3- [cytosol] + S-glutathionyl-2-4-dinitrobenzene [cytosol] -> bilirubin-bisglucuronoside [cytosol] + HCO3- [extracellular] + S-glutathionyl-2-4-dinitrobenzene [extracellular]
   Genes: SLCO1B1
   Evidence: PMID 14579113, 11076396 Closed in the default model.

354. MAR06138
   bilirubin-bisglucuronoside [extracellular] + HCO3- [cytosol] + S-glutathionyl-ethacrynic acid [cytosol] -> bilirubin-bisglucuronoside [cytosol] + HCO3- [extracellular] + S-glutathionyl-ethacrynic acid [extracellular]
   Genes: SLCO1B1
   Evidence: PMID 14579113, 11076396 Closed in the default model.

355. MAR08631
   bilirubin-bisglucuronoside [extracellular] + HCO3- [cytosol] -> bilirubin-bisglucuronoside [cytosol] + HCO3- [extracellular]
   Genes: SLCO1B1 Closed in the default model.

356. MAR06105
   GSH [cytosol] + HCO3- [cytosol] + thromboxane B2 [extracellular] -> GSH [extracellular] + HCO3- [extracellular] + thromboxane B2 [cytosol]
   Genes: SLCO1B1
   Evidence: PMID 11076394, 11076396, 14579113 Closed in the default model.

357. MAR06253
   thromboxane B2 [cytosol] <-> thromboxane B2 [extracellular]
   Genes: SLC22A10
   Evidence: PMID 12883891, 12856180, 11023036, 1554704, 18021224, 4553030, 793184, 8725559, 8781017, 12739169

358. MAR06145
   glutathionyl-leukotriene C4 [cytosol] + HCO3- [cytosol] + thromboxane B2 [extracellular] -> glutathionyl-leukotriene C4 [extracellular] + HCO3- [extracellular] + thromboxane B2 [cytosol]
   Genes: SLCO1B1
   Evidence: PMID 14579113, 11076396 Closed in the default model.

359. Transport of Thromboxane B2
   thromboxane B2 [cytosol] -> thromboxane B2 [endoplasmic reticulum] Closed in the default model.

360. Transport of Thromboxane B2
   ATP [cytosol] + H2O [cytosol] + thromboxane B2 [cytosol] -> ADP [cytosol] + H+ [cytosol] + Pi [cytosol] + thromboxane B2 [extracellular]
   Evidence: PMID 15070098 Closed in the default model.

361. MAR06146
   HCO3- [cytosol] + S-glutathionyl-2-4-dinitrobenzene [cytosol] + thromboxane B2 [extracellular] -> HCO3- [extracellular] + S-glutathionyl-2-4-dinitrobenzene [extracellular] + thromboxane B2 [cytosol]
   Genes: SLCO1B1
   Evidence: PMID 14579113, 11076396 Closed in the default model.

362. MAR06147
   HCO3- [cytosol] + S-glutathionyl-ethacrynic acid [cytosol] + thromboxane B2 [extracellular] -> HCO3- [extracellular] + S-glutathionyl-ethacrynic acid [extracellular] + thromboxane B2 [cytosol]
   Genes: SLCO1B1
   Evidence: PMID 14579113, 11076396 Closed in the default model.

363. MAR06106
   GSH [cytosol] + HCO3- [cytosol] + leukotriene E4 [extracellular] -> GSH [extracellular] + HCO3- [extracellular] + leukotriene E4 [cytosol]
   Genes: SLCO1B1
   Evidence: PMID 11076394, 11076396, 14579113 Closed in the default model.

364. MAR01086
   leukotriene E4 [cytosol] <-> leukotriene E4 [extracellular]
   Genes: SLC22A10
   Evidence: PMID 12883891, 12856180, 11023036, 1554704, 18021224, 4553030, 793184, 8725559, 8781017, 12739169

365. MAR06154
   glutathionyl-leukotriene C4 [cytosol] + HCO3- [cytosol] + leukotriene E4 [extracellular] -> glutathionyl-leukotriene C4 [extracellular] + HCO3- [extracellular] + leukotriene E4 [cytosol]
   Genes: SLCO1B1
   Evidence: PMID 14579113, 11076396 Closed in the default model.

366. MAR01286
   leukotriene E4 [cytosol] -> leukotriene E4 [peroxisome]

367. MAR01089
   leukotriene E4 [cytosol] <-> leukotriene E4 [nucleus]

368. MAR06155
   HCO3- [cytosol] + leukotriene E4 [extracellular] + S-glutathionyl-2-4-dinitrobenzene [cytosol] -> HCO3- [extracellular] + leukotriene E4 [cytosol] + S-glutathionyl-2-4-dinitrobenzene [extracellular]
   Genes: SLCO1B1
   Evidence: PMID 14579113, 11076396 Closed in the default model.

369. MAR06156
   HCO3- [cytosol] + leukotriene E4 [extracellular] + S-glutathionyl-ethacrynic acid [cytosol] -> HCO3- [extracellular] + leukotriene E4 [cytosol] + S-glutathionyl-ethacrynic acid [extracellular]
   Genes: SLCO1B1
   Evidence: PMID 14579113, 11076396 Closed in the default model.

370. MAR06108
   bilirubin [extracellular] + glutathionyl-leukotriene C4 [cytosol] + HCO3- [cytosol] -> bilirubin [cytosol] + glutathionyl-leukotriene C4 [extracellular] + HCO3- [extracellular]
   Genes: SLCO1A2 and SLCO1B3
   Evidence: PMID 14579113, 11076396 Closed in the default model.

371. MAR06243
   serotonin [cytosol] -> serotonin [extracellular]
   Genes: SLC22A2 or SLC22A3 or SLC29A4 or SLC22A1
   Evidence: PMID 12883891 Closed in the default model.

372. MAR06244
   2 K+ [cytosol] + 2 Na+ [extracellular] + serotonin [extracellular] -> 2 K+ [extracellular] + 2 Na+ [cytosol] + serotonin [cytosol]
   Genes: SLC6A4 Closed in the default model.

373. MAR09612
   Na+ [extracellular] + serotonin [extracellular] -> Na+ [cytosol] + serotonin [cytosol] Closed in the default model.

374. Serotonin Transport by Ent4
   H+ [extracellular] + serotonin [extracellular] -> H+ [cytosol] + serotonin [cytosol]
   Genes: SLC29A4 Closed in the default model.

375. MAR06241
   noradrenaline [cytosol] -> noradrenaline [extracellular]
   Genes: SLC22A2 or SLC22A3 or SLC29A4 or SLC22A1
   Evidence: PMID 12883891 Closed in the default model.

376. MAR06214
   GSH [cytosol] + HCO3- [cytosol] + noradrenaline [extracellular] -> GSH [extracellular] + HCO3- [extracellular] + noradrenaline [cytosol]
   Genes: SLCO1A2 and SLCO1B3
   Evidence: PMID 14579113 Closed in the default model.

377. MAR07637
   2 ATP [cytosol] + 2 H2O [cytosol] + 3 noradrenaline [cytosol] -> 2 ADP [cytosol] + 2 H+ [cytosol] + 3 noradrenaline [extracellular] + 2 Pi [cytosol]
   Genes: SLC18A1 or SLC18A2

378. MAR06242
   2 Na+ [extracellular] + noradrenaline [extracellular] -> 2 Na+ [cytosol] + noradrenaline [cytosol]
   Genes: SLC6A2 or SLC6A3 Closed in the default model.

379. Secretion of Noradrenaline  via Secretory Vesicle (ATP Driven), EC 2.7.7.18
   ATP [cytosol] + H2O [cytosol] + noradrenaline [cytosol] -> ADP [cytosol] + H+ [cytosol] + noradrenaline [extracellular] + Pi [cytosol]
   Genes: SLC18A1 or SLC18A2
   Evidence: PMID 12827358, 15383652 Closed in the default model.

380. MAR09615
   Na+ [extracellular] + noradrenaline [extracellular] -> Na+ [cytosol] + noradrenaline [cytosol]
   Genes: SLC6A2 or SLC6A3 Closed in the default model.

381. Folate Transport by OATP
   folate [extracellular] + HCO3- [cytosol] -> folate [cytosol] + HCO3- [extracellular]
   Genes: SLCO1A2 or SLCO1B1 Closed in the default model.

382. MAR07686
   hydroxide [cytosol] + thiamin-P [extracellular] -> hydroxide [extracellular] + thiamin-P [cytosol]
   Genes: SLC19A1
   Evidence: PMID 9602167 Closed in the default model.

383. MAR07683
   5-methyl-THF [cytosol] + hydroxide [extracellular] -> 5-methyl-THF [extracellular] + hydroxide [cytosol]
   Genes: SLC19A1
   Evidence: PMID 9602167 Closed in the default model.

384. MAR03916
   5-methyl-THF [cytosol] <-> 5-methyl-THF [extracellular]
   Genes: FOLR1 or FOLR3

385. 5-Methyltetrahydrofolate Transport via Anion Exchange
   5-methyl-THF [extracellular] + H2O [cytosol] -> 5-methyl-THF [cytosol] + H2O [extracellular]
   Genes: SLC19A1
   Evidence: PMID 11375437, 14770311 Closed in the default model.

386. MAR08745
   hydroxide [cytosol] + thiamin-P [mitochondria] -> hydroxide [mitochondria] + thiamin-P [cytosol] Closed in the default model.

387. Thiamine Monophosphate Transport, Mitochondrial
   H2O [mitochondria] + thiamin-P [cytosol] -> H2O [cytosol] + thiamin-P [mitochondria]
   Evidence: PMID 12014993, 9755848 Closed in the default model.

388. Hydroxyprogesterone Transport, Antiport
   20alpha-hydroxy-4-pregnen-3-one [extracellular] + hydroxide [cytosol] -> 20alpha-hydroxy-4-pregnen-3-one [cytosol] + hydroxide [extracellular]
   Genes: SLC19A1
   Evidence: PMID 17687501 Closed in the default model.

389. MAR07977
   20alpha-hydroxy-4-pregnen-3-one [cytosol] <-> 20alpha-hydroxy-4-pregnen-3-one [extracellular]

390. Hydroxyprogesterone Transport, Active
   20alpha-hydroxy-4-pregnen-3-one [extracellular] + ATP [cytosol] + H2O [cytosol] + Na+ [extracellular] -> 20alpha-hydroxy-4-pregnen-3-one [cytosol] + ADP [cytosol] + H+ [cytosol] + Na+ [cytosol] + Pi [cytosol]
   Evidence: PMID 14980004 Closed in the default model.

391. MAR07685
   hydroxide [extracellular] + THF [cytosol] -> hydroxide [cytosol] + THF [extracellular]
   Genes: SLC19A1
   Evidence: PMID 9602167 Closed in the default model.

392. Transport of Trans-4-Coumarate, Extracellular
   4-coumarate [cytosol] + hydroxide [extracellular] <-> hydroxide [cytosol] + 4-coumarate [extracellular]
   Genes: SLC22A11
   Evidence: PMID 21538853, 17229912

393. Transport by Rfc into Extracellular Space
   hydroxide [cytosol] + 5,10-methylene-THF [extracellular] -> 5,10-methylene-THF [cytosol] + hydroxide [extracellular]
   Genes: SLC19A1
   Evidence: PMID 12852262 Closed in the default model.

394. MAR03950
   5,10-methylene-THF [cytosol] -> 5,10-methylene-THF [mitochondria] Closed in the default model.

395. Transport by ABCa11 into Extracellular Space
   5,10-methylene-THF [cytosol] + ATP [cytosol] + H2O [cytosol] -> ADP [cytosol] + H+ [cytosol] + Pi [cytosol] + 5,10-methylene-THF [extracellular]
   Genes: ABCB4 or ABCC2 or ABCC1 or ABCC5 or ABCG2 or ABCC11 or ABCC4
   Evidence: PMID 21568705 Closed in the default model.

396. Transport by Pcet into Extracellular Space
   H+ [extracellular] + 5,10-methylene-THF [extracellular] -> 5,10-methylene-THF [cytosol] + H+ [cytosol]
   Genes: SLC46A1
   Evidence: PMID 24653705, 23609145 Closed in the default model.

397. Transport by Folr into Extracellular Space, EC 3.6.3.44
   5,10-methylene-THF [extracellular] -> 5,10-methylene-THF [cytosol]
   Genes: FOLR1 or FOLR3 or FOLR2
   Evidence: PMID 21568705

398. MAR07687
   3 hydroxide [extracellular] + thiamin-PPP [cytosol] -> 3 hydroxide [cytosol] + thiamin-PPP [extracellular]
   Genes: SLC19A1
   Evidence: PMID 9602167 Closed in the default model.

399. Tetrahydrofolate Transport via Anion Antiport
   H2O [cytosol] + THF [extracellular] -> H2O [extracellular] + THF [cytosol]
   Genes: SLC19A1
   Evidence: PMID 11375437, 14770311 Closed in the default model.

400. MAR03952
   THF [cytosol] <-> THF [mitochondria]

401. MAR08134
   THF [cytosol] <-> THF [lysosome]

402. MAR06524
   chloride [extracellular] + Na+ [extracellular] -> chloride [cytosol] + Na+ [cytosol]
   Genes: SLC12A3 Closed in the default model.

403. MAR06525
   chloride [extracellular] + HCO3- [cytosol] -> chloride [cytosol] + HCO3- [extracellular]
   Genes: SLC4A1 or CELSR3 or SLC26A4 or SLC26A3 or SLC4A9 or SLC4A3 or SLC4A2 Closed in the default model.

404. MAR06526
   2 chloride [extracellular] + Na+ [extracellular] + NH4+ [extracellular] -> 2 chloride [cytosol] + Na+ [cytosol] + NH4+ [cytosol]
   Genes: SLC12A2 or SLC12A1 Closed in the default model.

405. MAR06527
   chloride [extracellular] + NH4+ [extracellular] -> chloride [cytosol] + NH4+ [cytosol]
   Genes: SLC12A7 or SLC12A4 or SLC12A6 Closed in the default model.

406. MAR06529
   chloride [extracellular] + 2 formate [cytosol] -> chloride [cytosol] + 2 formate [extracellular]
   Genes: SLC26A4 Closed in the default model.

407. MAR06041
   (R)-3-hydroxybutanoate [cytosol] + formate [extracellular] -> (R)-3-hydroxybutanoate [extracellular] + formate [cytosol]
   Genes: SLC16A8 or SLC16A6 or SLC16A7 or SLC16A3 or SLC16A1 or SLC16A4 or SLC16A5
   Evidence: PMID 12739169 Closed in the default model.

408. MAR06040
   formate [cytosol] + retinoate [extracellular] -> formate [extracellular] + retinoate [cytosol]
   Genes: SLC16A8 or SLC16A6 or SLC16A7 or SLC16A3 or SLC16A1 or SLC16A4 or SLC16A5
   Evidence: PMID 12739169 Closed in the default model.

409. MAR08722
   retinoate [cytosol] -> retinoate [endoplasmic reticulum]

410. MAR08670
   2 chloride [extracellular] + formate [cytosol] -> 2 chloride [cytosol] + formate [extracellular]
   Genes: SLC26A6 Closed in the default model.

411. MAR04944
   formate [cytosol] -> formate [mitochondria]
   Genes: SLC19A1
   Evidence: PMID 11300510, 16171773, 18288723, 3768436, 911815 Closed in the default model.

412. MAR08871
   formate [cytosol] <-> formate [nucleus]

413. MAR04942
   formate [cytosol] <-> formate [endoplasmic reticulum]
   Genes: SLC19A1
   Evidence: PMID 11300510, 16171773, 18288723, 3768436, 911815

414. MAR06532
   2 chloride [extracellular] + HCO3- [cytosol] -> 2 chloride [cytosol] + HCO3- [extracellular]
   Genes: SLC4A8 or SLC4A10 or SLC26A6 Closed in the default model.

415. MAR06534
   chloride [extracellular] + 2 HCO3- [cytosol] -> chloride [cytosol] + 2 HCO3- [extracellular]
   Genes: SLC26A8 or SLC26A7 or SLC26A2 or SLC26A9 Closed in the default model.

416. MAR08671
   chloride [extracellular] + 2 iodide [cytosol] -> chloride [cytosol] + 2 iodide [extracellular]
   Genes: SLC26A4 Closed in the default model.

417. MAR06989
   iodide [extracellular] + Na+ [extracellular] -> iodide [cytosol] + Na+ [cytosol]
   Genes: SLC5A5

418. MAR07739
   iodide [cytosol] -> iodide [extracellular]
   Genes: SLC5A8 Closed in the default model.

419. MAR08924
   iodide [extracellular] + 2 Na+ [extracellular] -> iodide [cytosol] + 2 Na+ [cytosol]
   Genes: SLC5A5 Closed in the default model.

420. MAR06990
   iodide [cytosol] <-> iodide [endoplasmic reticulum]

421. MAR09591
   alanine [extracellular] + chloride [extracellular] + 2 Na+ [extracellular] -> alanine [cytosol] + chloride [cytosol] + 2 Na+ [cytosol]
   Genes: SLC6A9 or SLC6A14 Closed in the default model.

422. MAR05458
   alanine [cytosol] + glycine [extracellular] <-> alanine [extracellular] + glycine [cytosol]
   Genes: SLC7A5 or SLC7A10 or SLC3A2
   Evidence: PMID 14770309, 14770310

423. MAR05077
   alanine [extracellular] -> alanine [cytosol]
   Genes: (SLC7A8 and SLC3A2) or SLC7A2 or SLC7A5 or SLC36A1 or SLC7A10 or SLC7A1 or SLC43A1 or SLC7A7 or SLC7A3 or SLC43A2
   Evidence: PMID 12930836, 16288981, 911815, 10049700, 10574970, 11389679, 11557028, 11564694, 12824232, 14574404 Closed in the default model.

424. MAR05473
   alanine [cytosol] + glutamine [extracellular] <-> alanine [extracellular] + glutamine [cytosol]
   Genes: SLC7A5 or SLC7A10 or SLC3A2
   Evidence: PMID 14770309, 14770310

425. MAR05305
   alanine [extracellular] + Na+ [extracellular] -> alanine [cytosol] + Na+ [cytosol]
   Genes: SLC7A2 or SLC6A15 or SLC1A5 or SLC38A1 or SLC1A4 or SLC38A2 or SLC38A4 or SLC7A1 or SLC7A3 or SLC6A19 or SLC6A14
   Evidence: PMID 12845534, 10823827, 11452978, 15632147 Closed in the default model.

426. MAR05474
   alanine [cytosol] + serine [extracellular] <-> alanine [extracellular] + serine [cytosol]
   Genes: SLC7A5
   Evidence: PMID 14770309, 14770310

427. MAR05307
   alanine [extracellular] + H+ [cytosol] + 2 Na+ [extracellular] -> alanine [cytosol] + H+ [extracellular] + 2 Na+ [cytosol]
   Genes: SLC38A5 or SLC38A3 Closed in the default model.

428. MAR05475
   alanine [cytosol] + methionine [extracellular] <-> alanine [extracellular] + methionine [cytosol]
   Genes: SLC7A5
   Evidence: PMID 14770309, 14770310

429. MAR05476
   alanine [cytosol] + tryptophan [extracellular] <-> alanine [extracellular] + tryptophan [cytosol]
   Genes: SLC7A5
   Evidence: PMID 14770309, 14770310

430. MAR05477
   alanine [cytosol] + phenylalanine [extracellular] <-> alanine [extracellular] + phenylalanine [cytosol]
   Genes: SLC7A5
   Evidence: PMID 14770309, 14770310

431. MAR05478
   alanine [cytosol] + tyrosine [extracellular] <-> alanine [extracellular] + tyrosine [cytosol]
   Genes: SLC7A5
   Evidence: PMID 14770309, 14770310

432. MAR05479
   alanine [cytosol] + cysteine [extracellular] <-> alanine [extracellular] + cysteine [cytosol]
   Genes: SLC7A5
   Evidence: PMID 14770309, 14770310

433. MAR05480
   alanine [cytosol] + leucine [extracellular] <-> alanine [extracellular] + leucine [cytosol]
   Genes: SLC7A5
   Evidence: PMID 14770309, 14770310

434. MAR05481
   alanine [cytosol] + proline [extracellular] <-> alanine [extracellular] + proline [cytosol]
   Genes: SLC7A5
   Evidence: PMID 14770309, 14770310

435. MAR05482
   alanine [cytosol] + asparagine [extracellular] <-> alanine [extracellular] + asparagine [cytosol]
   Genes: SLC7A5
   Evidence: PMID 14770309, 14770310

436. MAR05483
   alanine [cytosol] + valine [extracellular] <-> alanine [extracellular] + valine [cytosol]
   Genes: SLC7A5
   Evidence: PMID 14770309, 14770310

437. MAR05484
   alanine [cytosol] + threonine [extracellular] <-> alanine [extracellular] + threonine [cytosol]
   Genes: SLC7A5
   Evidence: PMID 14770309, 14770310

438. MAR05485
   alanine [cytosol] + homoserine [extracellular] <-> alanine [extracellular] + homoserine [cytosol]
   Genes: SLC7A5
   Evidence: PMID 14770309, 14770310

439. MAR05486
   alanine [cytosol] + isoleucine [extracellular] <-> alanine [extracellular] + isoleucine [cytosol]
   Genes: SLC7A5
   Evidence: PMID 14770309, 14770310

440. MAR05602
   alanine [extracellular] + glycine [cytosol] + Na+ [extracellular] -> alanine [cytosol] + glycine [extracellular] + Na+ [cytosol]
   Genes: SLC7A6 or SLC7A5
   Evidence: PMID 14770309, 14770310 Closed in the default model.

441. MAR05587
   alanine [cytosol] + glycine [extracellular] + Na+ [extracellular] -> alanine [extracellular] + glycine [cytosol] + Na+ [cytosol]
   Genes: SLC7A6 or SLC7A5
   Evidence: PMID 14770309, 14770310 Closed in the default model.

442. MAR05603
   alanine [extracellular] + glutamine [cytosol] + Na+ [extracellular] -> alanine [cytosol] + glutamine [extracellular] + Na+ [cytosol]
   Genes: SLC7A6 or SLC1A5
   Evidence: PMID 14770309, 14770310 Closed in the default model.

443. MAR05618
   alanine [cytosol] + glutamine [extracellular] + Na+ [extracellular] -> alanine [extracellular] + glutamine [cytosol] + Na+ [cytosol]
   Genes: SLC7A6 or SLC1A5
   Evidence: PMID 14770309, 14770310 Closed in the default model.

444. MAR05604
   alanine [extracellular] + Na+ [extracellular] + serine [cytosol] -> alanine [cytosol] + Na+ [cytosol] + serine [extracellular]
   Genes: SLC7A6 or SLC1A5 or SLC1A4
   Evidence: PMID 14770309, 14770310 Closed in the default model.

445. MAR05633
   alanine [cytosol] + Na+ [extracellular] + serine [extracellular] -> alanine [extracellular] + Na+ [cytosol] + serine [cytosol]
   Genes: SLC7A6 or SLC1A5 or SLC1A4
   Evidence: PMID 14770309, 14770310 Closed in the default model.

446. MAR05605
   alanine [extracellular] + methionine [cytosol] + Na+ [extracellular] -> alanine [cytosol] + methionine [extracellular] + Na+ [cytosol]
   Genes: SLC7A6 or SLC7A5
   Evidence: PMID 14770309, 14770310 Closed in the default model.

447. MAR05648
   alanine [cytosol] + methionine [extracellular] + Na+ [extracellular] -> alanine [extracellular] + methionine [cytosol] + Na+ [cytosol]
   Genes: SLC7A6 or SLC7A5
   Evidence: PMID 14770309, 14770310 Closed in the default model.

448. MAR05606
   alanine [extracellular] + Na+ [extracellular] + tryptophan [cytosol] -> alanine [cytosol] + Na+ [cytosol] + tryptophan [extracellular]
   Genes: SLC7A6 or SLC7A5
   Evidence: PMID 14770309, 14770310 Closed in the default model.

449. MAR05663
   alanine [cytosol] + Na+ [extracellular] + tryptophan [extracellular] -> alanine [extracellular] + Na+ [cytosol] + tryptophan [cytosol]
   Genes: SLC7A6 or SLC7A5
   Evidence: PMID 14770309, 14770310 Closed in the default model.

450. MAR05607
   alanine [extracellular] + Na+ [extracellular] + phenylalanine [cytosol] -> alanine [cytosol] + Na+ [cytosol] + phenylalanine [extracellular]
   Genes: SLC7A6 or SLC7A5
   Evidence: PMID 14770309, 14770310 Closed in the default model.

451. MAR05678
   alanine [cytosol] + Na+ [extracellular] + phenylalanine [extracellular] -> alanine [extracellular] + Na+ [cytosol] + phenylalanine [cytosol]
   Genes: SLC7A6
   Evidence: PMID 14770309, 14770310 Closed in the default model.

452. MAR05608
   alanine [extracellular] + Na+ [extracellular] + tyrosine [cytosol] -> alanine [cytosol] + Na+ [cytosol] + tyrosine [extracellular]
   Genes: SLC7A6 or SLC7A5
   Evidence: PMID 14770309, 14770310 Closed in the default model.

453. MAR05693
   alanine [cytosol] + Na+ [extracellular] + tyrosine [extracellular] -> alanine [extracellular] + Na+ [cytosol] + tyrosine [cytosol]
   Genes: SLC7A6
   Evidence: PMID 14770309, 14770310 Closed in the default model.

454. MAR05609
   alanine [extracellular] + cysteine [cytosol] + Na+ [extracellular] -> alanine [cytosol] + cysteine [extracellular] + Na+ [cytosol]
   Genes: SLC7A6 or SLC1A5 or SLC1A4
   Evidence: PMID 14770309, 14770310 Closed in the default model.

455. MAR05708
   alanine [cytosol] + cysteine [extracellular] + Na+ [extracellular] -> alanine [extracellular] + cysteine [cytosol] + Na+ [cytosol]
   Genes: SLC7A6 or SLC1A5 or SLC1A4
   Evidence: PMID 14770309, 14770310 Closed in the default model.

456. MAR05610
   alanine [extracellular] + leucine [cytosol] + Na+ [extracellular] -> alanine [cytosol] + leucine [extracellular] + Na+ [cytosol]
   Genes: SLC7A6 or SLC7A5
   Evidence: PMID 14770309, 14770310 Closed in the default model.

457. MAR05723
   alanine [cytosol] + leucine [extracellular] + Na+ [extracellular] -> alanine [extracellular] + leucine [cytosol] + Na+ [cytosol]
   Genes: SLC7A6
   Evidence: PMID 14770309, 14770310 Closed in the default model.

458. MAR05611
   alanine [extracellular] + Na+ [extracellular] + proline [cytosol] -> alanine [cytosol] + Na+ [cytosol] + proline [extracellular]
   Genes: SLC7A6 or SLC7A5
   Evidence: PMID 14770309, 14770310 Closed in the default model.

459. MAR05738
   alanine [cytosol] + Na+ [extracellular] + proline [extracellular] -> alanine [extracellular] + Na+ [cytosol] + proline [cytosol]
   Genes: SLC7A6
   Evidence: PMID 14770309, 14770310 Closed in the default model.

460. MAR05612
   alanine [extracellular] + asparagine [cytosol] + Na+ [extracellular] -> alanine [cytosol] + asparagine [extracellular] + Na+ [cytosol]
   Genes: SLC7A6 or SLC1A5
   Evidence: PMID 14770309, 14770310 Closed in the default model.

461. MAR05753
   alanine [cytosol] + asparagine [extracellular] + Na+ [extracellular] -> alanine [extracellular] + asparagine [cytosol] + Na+ [cytosol]
   Genes: SLC7A6 or SLC1A5
   Evidence: PMID 14770309, 14770310 Closed in the default model.

462. MAR05613
   alanine [extracellular] + Na+ [extracellular] + valine [cytosol] -> alanine [cytosol] + Na+ [cytosol] + valine [extracellular]
   Genes: SLC7A6 or SLC7A5
   Evidence: PMID 14770309, 14770310 Closed in the default model.

463. MAR05768
   alanine [cytosol] + Na+ [extracellular] + valine [extracellular] -> alanine [extracellular] + Na+ [cytosol] + valine [cytosol]
   Genes: SLC7A6
   Evidence: PMID 14770309, 14770310 Closed in the default model.

464. MAR05614
   alanine [extracellular] + Na+ [extracellular] + threonine [cytosol] -> alanine [cytosol] + Na+ [cytosol] + threonine [extracellular]
   Genes: SLC7A6 or SLC1A5 or SLC1A4
   Evidence: PMID 14770309, 14770310 Closed in the default model.

465. MAR05783
   alanine [cytosol] + Na+ [extracellular] + threonine [extracellular] -> alanine [extracellular] + Na+ [cytosol] + threonine [cytosol]
   Genes: SLC7A6 or SLC1A5 or SLC1A4
   Evidence: PMID 14770309, 14770310 Closed in the default model.

466. MAR05615
   alanine [extracellular] + homoserine [cytosol] + Na+ [extracellular] -> alanine [cytosol] + homoserine [extracellular] + Na+ [cytosol]
   Genes: SLC7A6 or SLC7A5
   Evidence: PMID 14770309, 14770310 Closed in the default model.

467. MAR05798
   alanine [cytosol] + homoserine [extracellular] + Na+ [extracellular] -> alanine [extracellular] + homoserine [cytosol] + Na+ [cytosol]
   Genes: SLC7A6
   Evidence: PMID 14770309, 14770310 Closed in the default model.

468. MAR05616
   alanine [extracellular] + isoleucine [cytosol] + Na+ [extracellular] -> alanine [cytosol] + isoleucine [extracellular] + Na+ [cytosol]
   Genes: SLC7A6 or SLC7A5
   Evidence: PMID 14770309, 14770310 Closed in the default model.

469. MAR05813
   alanine [cytosol] + isoleucine [extracellular] + Na+ [extracellular] -> alanine [extracellular] + isoleucine [cytosol] + Na+ [cytosol]
   Genes: SLC7A6
   Evidence: PMID 14770309, 14770310 Closed in the default model.

470. MAR05832
   alanine [extracellular] + lysine [cytosol] + Na+ [extracellular] -> alanine [cytosol] + lysine [extracellular] + Na+ [cytosol]
   Genes: SLC7A6
   Evidence: PMID 14770309, 14770310 Closed in the default model.

471. MAR05908
   alanine [cytosol] + lysine [extracellular] -> alanine [extracellular] + lysine [cytosol]
   Genes: SLC7A9 and SLC7A6 and SLC3A1
   Evidence: PMID 14770309, 14770310 Closed in the default model.

472. MAR05833
   alanine [extracellular] + arginine [cytosol] + Na+ [extracellular] -> alanine [cytosol] + arginine [extracellular] + Na+ [cytosol]
   Genes: SLC7A6
   Evidence: PMID 14770309, 14770310 Closed in the default model.

473. MAR05924
   alanine [cytosol] + arginine [extracellular] -> alanine [extracellular] + arginine [cytosol]
   Genes: SLC7A9 and SLC7A6 and SLC3A1
   Evidence: PMID 14770309, 14770310 Closed in the default model.

474. MAR05834
   alanine [extracellular] + Na+ [extracellular] + ornithine [cytosol] -> alanine [cytosol] + Na+ [cytosol] + ornithine [extracellular]
   Genes: SLC7A6
   Evidence: PMID 14770309, 14770310 Closed in the default model.

475. MAR05940
   alanine [cytosol] + ornithine [extracellular] -> alanine [extracellular] + ornithine [cytosol]
   Genes: SLC7A9 and SLC7A6 and SLC3A1
   Evidence: PMID 14770309, 14770310 Closed in the default model.

476. MAR05835
   alanine [extracellular] + histidine [cytosol] + Na+ [extracellular] -> alanine [cytosol] + histidine [extracellular] + Na+ [cytosol]
   Genes: SLC7A6
   Evidence: PMID 14770309, 14770310 Closed in the default model.

477. MAR05956
   alanine [cytosol] + histidine [extracellular] -> alanine [extracellular] + histidine [cytosol]
   Genes: SLC7A9 and SLC7A6 and SLC3A1
   Evidence: PMID 14770309, 14770310 Closed in the default model.

478. MAR05836
   alanine [extracellular] + citrulline [cytosol] + Na+ [extracellular] -> alanine [cytosol] + citrulline [extracellular] + Na+ [cytosol]
   Genes: SLC7A6
   Evidence: PMID 14770309, 14770310 Closed in the default model.

479. MAR05972
   alanine [cytosol] + citrulline [extracellular] -> alanine [extracellular] + citrulline [cytosol]
   Genes: SLC7A9 and SLC7A6 and SLC3A1
   Evidence: PMID 14770309, 14770310 Closed in the default model.

480. MAR06372
   alanine [extracellular] + H+ [extracellular] -> alanine [cytosol] + H+ [cytosol]
   Genes: SLC36A1 or SLC36A4 or SLC36A3 or SLC36A2
   Evidence: PMID 12748860

481. MAR05113
   alanine [cytosol] -> alanine [mitochondria]
   Genes: SFXN1
   Evidence: PMID 30442778

482. MAR04790
   alanine [cytosol] -> alanine [peroxisome] Closed in the default model.

483. L-Alanine Reversible Transport via Proton Symport, Lysosomal
   alanine [lysosome] + H+ [lysosome] <-> alanine [cytosol] + H+ [cytosol]
   Genes: SLC36A1
   Evidence: PMID 11390972, 11959859

484. Transport of L-Cystine in Exchange of L-Alanine by B0, +At Transporter
   alanine [cytosol] + cystine [extracellular] -> alanine [extracellular] + cystine [cytosol]
   Genes: SLC7A9 and SLC3A1
   Evidence: PMID 10958334, 19184091, 18195088, 11546643 Closed in the default model.

485. MAR09605
   alanine [extracellular] + H+ [cytosol] + Na+ [extracellular] -> alanine [cytosol] + H+ [extracellular] + Na+ [cytosol]
   Genes: SLC38A5 Closed in the default model.

486. Transport of Alanine by Y+Lat1 Or Y+Lat2 with Symporter of H
   alanine [extracellular] + arginine [cytosol] + H+ [extracellular] -> alanine [cytosol] + arginine [extracellular] + H+ [cytosol]
   Genes: (SLC7A6 and SLC3A2) or (SLC7A7 and SLC3A2)
   Evidence: PMID 11546643, 18195088

487. MAR05068
   arginine [extracellular] -> arginine [cytosol]
   Genes: SLC7A2 or SLC38A4 or SLC7A1 or SLC7A3
   Evidence: PMID 17466261, 7718542, 10049700, 10072483, 10391915, 10574970, 11004451, 11311135, 11389679, 11557028, 11564694, 11742812, 11827462, 12117417, 12824232, 14574404, 14770310, 7690540, 9751058, 9759917, 12883891, 16288981, 1904693, 4424190, 6432599, 9868191, 15465786, 16082501 Closed in the default model.

488. MAR05578
   arginine [cytosol] + lysine [extracellular] -> arginine [extracellular] + lysine [cytosol]
   Genes: SLC7A6 or SLC7A5 or SLC3A2
   Evidence: PMID 14770309, 14770310 Closed in the default model.

489. MAR05923
   arginine [extracellular] + glycine [cytosol] -> arginine [cytosol] + glycine [extracellular]
   Genes: SLC7A9 and SLC7A6 and SLC3A1
   Evidence: PMID 14770309, 14770310 Closed in the default model.

490. MAR05582
   arginine [cytosol] + ornithine [extracellular] -> arginine [extracellular] + ornithine [cytosol]
   Genes: SLC7A6 or SLC7A5
   Evidence: PMID 14770309, 14770310 Closed in the default model.

491. MAR05925
   arginine [extracellular] + glutamine [cytosol] -> arginine [cytosol] + glutamine [extracellular]
   Genes: SLC7A9 and SLC7A6 and SLC3A1
   Evidence: PMID 14770309, 14770310 Closed in the default model.

492. MAR05583
   arginine [cytosol] + histidine [extracellular] -> arginine [extracellular] + histidine [cytosol]
   Genes: SLC7A6 or SLC7A5
   Evidence: PMID 14770309, 14770310 Closed in the default model.

493. MAR05926
   arginine [extracellular] + serine [cytosol] -> arginine [cytosol] + serine [extracellular]
   Genes: SLC7A9 and SLC7A6 and SLC3A1
   Evidence: PMID 14770309, 14770310 Closed in the default model.

494. MAR05584
   arginine [cytosol] + citrulline [extracellular] -> arginine [extracellular] + citrulline [cytosol]
   Genes: SLC7A6 or SLC7A5
   Evidence: PMID 14770309, 14770310 Closed in the default model.

495. MAR05927
   arginine [extracellular] + methionine [cytosol] -> arginine [cytosol] + methionine [extracellular]
   Genes: SLC7A9 and SLC7A6 and SLC3A1
   Evidence: PMID 14770309, 14770310 Closed in the default model.

496. MAR05828
   arginine [cytosol] + glycine [extracellular] + Na+ [extracellular] -> arginine [extracellular] + glycine [cytosol] + Na+ [cytosol]
   Genes: SLC7A6
   Evidence: PMID 14770309, 14770310 Closed in the default model.

497. MAR05928
   arginine [extracellular] + tryptophan [cytosol] -> arginine [cytosol] + tryptophan [extracellular]
   Genes: SLC7A9 and SLC7A6 and SLC3A1
   Evidence: PMID 14770309, 14770310 Closed in the default model.

498. MAR05838
   arginine [cytosol] + glutamine [extracellular] + Na+ [extracellular] -> arginine [extracellular] + glutamine [cytosol] + Na+ [cytosol]
   Genes: SLC7A6
   Evidence: PMID 14770309, 14770310 Closed in the default model.

499. MAR05929
   arginine [extracellular] + phenylalanine [cytosol] -> arginine [cytosol] + phenylalanine [extracellular]
   Genes: SLC7A9 and SLC7A6 and SLC3A1
   Evidence: PMID 14770309, 14770310 Closed in the default model.